AGORA2 Pseudomonas aeruginosa 9BR: Vitamin B2 metabolism
Organism: Pseudomonas aeruginosa 9BR
15 reactions and 22 genes.
Reactions are grouped by the subsystem they have in other AGORA2 strains.

1. 3,4-Dihydroxy-2-butanone-4-phosphate synthase (DB4PS), EC 4.1.99.12
   D-ribulose 5-phosphate(2-) => 3,4-dihydroxy-2-butanone 4-phosphate + Formate + H+  (cytoplasm)
   Genes: 1051005.3.4670_6.peg

2. riboflavin synthase (RBFSa), EC 2.5.1.9
   4-(1-D-Ribitylamino)-5-aminouracil + 3,4-dihydroxy-2-butanone 4-phosphate => 6,7-Dimethyl-8-(1-D-ribityl)lumazine + 2 H2O + phosphate  (cytoplasm)
   Genes: 1051005.3.4669_8.peg

3. riboflavin synthase (RBFSb), EC 2.5.1.9
   2 6,7-Dimethyl-8-(1-D-ribityl)lumazine => 4-(1-D-Ribitylamino)-5-aminouracil + Riboflavin  (cytoplasm)
   Genes: 1051005.3.4671_10.peg

4. Riboflavin Kinase (RBFK), EC 2.7.1.26
   ATP + Riboflavin => ADP + FMN + H+  (cytoplasm)
   Genes: 1051005.3.5301_17_19.peg

5. Acid Phosphatase (FMN) (ACP1_FMN_), EC 3.1.3.2
   FMN + H2O => phosphate + Riboflavin  (cytoplasm)
   Genes: WP_019726670.1

6. FMN Adenylyltransferase (FMNAT), EC 2.7.7.2
   ATP + FMN + H+ => FAD + Diphosphate  (cytoplasm)
   Genes: 1051005.3.5301_17_19.peg

7. FMN reductase (FMNRx), EC 1.5.1.29
   FMN + H+ + NADH => Reduced FMN + NAD+  (cytoplasm)
   Genes: WP_003089470.1 or WP_003082483.1 or GW5_RS0113025

8. diaminohydroxyphosphoribosylaminopryrimidine deaminase (25drapp) (DHPPDA2), EC 3.5.4.26
   2,5-Diamino-6-(ribosylamino)-4-(3H)-pyrimidinone 5-phosphate + H2O + H+ => 5-Amino-6-(5-phosphoribosylamino)uracil + Ammonium  (cytoplasm)
   Genes: 1051005.3.4672_2_5.peg

9. 5-amino-6-(5-phosphoribosylamino)uracil reductase (APRAUR), EC 1.1.1.193
   5-Amino-6-(5-phosphoribosylamino)uracil + H+ + NADPH => 5-Amino-6-(5-phosphoribitylamino)uracil + NADP+  (cytoplasm)
   Genes: 1051005.3.4672_2_5.peg

10. pyrimidine phosphatase (PMDPHT), EC 3.1.3.-
   5-Amino-6-(5-phosphoribitylamino)uracil + H2O => 4-(1-D-Ribitylamino)-5-aminouracil + phosphate  (cytoplasm)

11. Ferroxidase (FERO), EC 1.16.3.1
   4 Fe2+ + 4 H+ + O2 => 4 Fe3+ + 2 H2O  (cytoplasm)
   Genes: GW5_RS0105485

12. GTP cyclohydrolase II (GTPCII), EC 3.5.4.25
   GTP + 3 H2O => 2,5-Diamino-6-hydroxy-4-(5-phosphoribosylamino)-pyrimidine + Formate + 2 H+ + Diphosphate  (cytoplasm)
   Genes: 1051005.3."4663.peg or 1051005.3.4670_6.peg or 1051005.3.5321".peg

13. diaminohydroxyphosphoribosylaminopyrimidine deaminase (DHPPDA), EC 3.5.4.26
   2,5-Diamino-6-hydroxy-4-(5-phosphoribosylamino)-pyrimidine + H2O + H+ => 5-Amino-6-(5-phosphoribosylamino)uracil + Ammonium  (cytoplasm)
   Genes: (GW5_RS0123500 and GW5_RS0123500) or GW5_RS0100760 or WP_003101232.1 or GW5_RS0108420 or WP_016561731.1 or GW5_RS0100720

14. GTP diphosphokinase (GTPDPK), EC 2.7.6.5
   ATP + GTP => AMP + Guanosine 3-diphosphate 5-triphosphate + H+  (cytoplasm)
   Genes: GW5_RS0105335 or GW5_RS0130820 or WP_003086042.1

15. 5-Nucleotidase (dTMP) (NTD5_a), EC 3.1.3.35, 3.1.3.5, 3.1.3.89
   H2O + NMN => phosphate + N-Ribosylnicotinamide  (cytoplasm)
   Genes: WP_003118497.1